One subsystem of AGORA2 Mycobacterium abscessus 5S 1212, a genome-scale metabolic model of Mycobacterium abscessus 5S 1212, version 2.01: 18 reactions and 6 genes.
Reactions are grouped by the subsystem they have in other AGORA2 strains.

1. Hydrolysis of L-alanyl-L-aspartate, EC 3.4.11.23
   L-alanyl-L-aspartate + H2O <=> L-alanine + L-aspartate  (cytoplasm)
   Genes: HJ86_RS05780 or HJ86_RS11865 or HJ86_RS15250 or HJ86_RS19175 or HJ86_RS03690 or HJ86_RS20645

2. Hydrolysis of L-alanyl-L-glutamine, EC 3.4.11.23
   L-alanyl-L-glutamine + H2O <=> L-alanine + L-glutamine  (cytoplasm)
   Genes: HJ86_RS05780 or HJ86_RS15250 or HJ86_RS11865 or HJ86_RS19175 or HJ86_RS03690 or HJ86_RS20645

3. Hydrolysis of L-alanyl-L-glutamate, EC 3.4.11.23
   L-alanyl-L-glutamate + H2O <=> L-alanine + L-glutamate  (cytoplasm)
   Genes: HJ86_RS15250 or HJ86_RS11865 or HJ86_RS05780 or HJ86_RS19175 or HJ86_RS03690 or HJ86_RS20645

4. Hydrolysis of L-alanylglycine, EC 3.4.11.23
   L-alanylglycine + H2O <=> L-alanine + Glycine  (cytoplasm)
   Genes: HJ86_RS05780 or HJ86_RS15250 or HJ86_RS11865 or HJ86_RS19175 or HJ86_RS03690 or HJ86_RS20645

5. Hydrolysis of L-alanyl-L-histidine, EC 3.4.11.23
   L-alanyl-L-histidine + H2O <=> L-alanine + L-histidine  (cytoplasm)
   Genes: HJ86_RS05780 or HJ86_RS11865 or HJ86_RS15250 or HJ86_RS19175 or HJ86_RS03690 or HJ86_RS20645

6. Hydrolysis of L-alanyl-L-leucine, EC 3.4.11.23
   L-alanyl-L-leucine + H2O <=> L-alanine + L-leucine  (cytoplasm)
   Genes: HJ86_RS11865 or HJ86_RS15250 or HJ86_RS05780 or HJ86_RS19175 or HJ86_RS03690 or HJ86_RS20645

7. Hydrolysis of L-alanyl-L-threonine, EC 3.4.11.23
   L-alanyl-L-threonine + H2O <=> L-alanine + L-threonine  (cytoplasm)
   Genes: HJ86_RS05780 or HJ86_RS11865 or HJ86_RS15250 or HJ86_RS19175 or HJ86_RS03690 or HJ86_RS20645

8. Hydrolysis of L-methionyl-L-alanine, EC 3.4.11.23
   H2O + L-methionyl-L-alanine <=> L-alanine + L-methionine  (cytoplasm)
   Genes: HJ86_RS05780 or HJ86_RS15250 or HJ86_RS11865 or HJ86_RS19175 or HJ86_RS03690 or HJ86_RS20645

9. Hydrolysis of Glycyl-L-methionine, EC 3.4.11.23
   Glycyl-L-methionine + H2O <=> Glycine + L-methionine  (cytoplasm)
   Genes: HJ86_RS05780 or HJ86_RS15250 or HJ86_RS11865 or HJ86_RS19175 or HJ86_RS03690 or HJ86_RS20645

10. Hydrolysis of Glycyl-L-asparagine, EC 3.4.11.23
   Glycyl-L-asparagine + H2O <=> L-asparagine + Glycine  (cytoplasm)
   Genes: HJ86_RS05780 or HJ86_RS11865 or HJ86_RS15250 or HJ86_RS19175 or HJ86_RS03690 or HJ86_RS20645

11. Hydrolysis of Glycyl-L-aspartate, EC 3.4.11.23
   Glycyl-L-aspartate + H2O <=> L-aspartate + Glycine  (cytoplasm)
   Genes: HJ86_RS15250 or HJ86_RS11865 or HJ86_RS05780 or HJ86_RS19175 or HJ86_RS03690 or HJ86_RS20645

12. Hydrolysis of Glycyl-L-glutamine, EC 3.4.11.23
   Glycyl-L-glutamine + H2O <=> L-glutamine + Glycine  (cytoplasm)
   Genes: HJ86_RS15250 or HJ86_RS11865 or HJ86_RS05780 or HJ86_RS19175 or HJ86_RS03690 or HJ86_RS20645

13. Hydrolysis of Glycyl-L-glutamate, EC 3.4.11.23
   Glycyl-L-glutamate + H2O <=> L-glutamate + Glycine  (cytoplasm)
   Genes: HJ86_RS05780 or HJ86_RS11865 or HJ86_RS15250 or HJ86_RS19175 or HJ86_RS03690 or HJ86_RS20645

14. Hydrolysis of Glycylleucine, EC 3.4.11.2
   Glycylleucine + H2O <=> Glycine + L-leucine  (cytoplasm)
   Genes: HJ86_RS05780 or HJ86_RS11865 or HJ86_RS15250 or HJ86_RS19175 or HJ86_RS03690 or HJ86_RS20645

15. Hydrolysis of Glycylphenylalanine, EC 3.4.11.2
   Glycylphenylalanine + H2O <=> Glycine + L-phenylalanine  (cytoplasm)
   Genes: HJ86_RS11865 or HJ86_RS15250 or HJ86_RS05780 or HJ86_RS19175 or HJ86_RS03690 or HJ86_RS20645

16. Hydrolysis of Prolylglycine, EC 3.4.13.18
   Glycylproline + H2O <=> Glycine + L-proline  (cytoplasm)
   Genes: HJ86_RS11865 or HJ86_RS15250 or HJ86_RS05780 or HJ86_RS19175 or HJ86_RS03690 or HJ86_RS20645

17. Hydrolysis of Glycyl-L-tyrosine, EC 3.4.11.23
   Glycyl-L-tyrosine + H2O <=> Glycine + L-tyrosine  (cytoplasm)
   Genes: HJ86_RS11865 or HJ86_RS15250 or HJ86_RS05780 or HJ86_RS19175 or HJ86_RS03690 or HJ86_RS20645

18. Gly-Cys aminopeptidase
   Gly-Cys + H2O => L-cysteine + Glycine  (cytoplasm)
   Genes: HJ86_RS11865 or HJ86_RS15250 or HJ86_RS05780 or HJ86_RS19175 or HJ86_RS03690 or HJ86_RS20645

Subsystem: Peptide metabolism